Terpenoid backbone biosynthesis in Limosilactobacillus fermentum
Subsystem of Lactobacillus fermentum strain DSM 20055 (Tjmoutinho/Lactobacillus), a genome-scale metabolic model of Limosilactobacillus fermentum. It holds 9 reactions and 9 genes.
The model file names no subsystems; reactions are grouped by the subsystem or pathway that their identifiers have in BiGG, VMH, KEGG or MetaCyc, so a group may be only a fragment of its pathway.

1. ATP:(R)-mevalonate 5-phosphotransferase, EC 2.7.1.36
   ATP + Mevalonic acid <=> ADP + H+ + 5-phosphomevalonate  (cytosol)
   Genes: 1613__SBML_DOT(SBML_DOT__peg_._532 or 1613__SBML_DOT(SBML_DOT__peg_._1284

2. ATP:(R)-5-phosphomevalonate phosphotransferase, EC 2.7.4.2
   ATP + H+ + 5-phosphomevalonate <=> ADP + 5-diphosphomevalonate  (cytosol)
   Genes: 1613__SBML_DOT(SBML_DOT__peg_._530

3. ATP:(R)-5-diphosphomevalonate carboxy-lyase (adding ATP; isopentenyl-diphosphate-forming), EC 4.1.1.33
   ATP + 5-diphosphomevalonate => ADP + Phosphate + CO2 + Isopentenyldiphosphate  (cytosol)
   Genes: 1613__SBML_DOT(SBML_DOT__peg_._531

4. Isopentenyl-diphosphate delta3-delta2-isomerase, EC 5.3.3.2
   Isopentenyldiphosphate <=> DMAPP  (cytosol)
   Genes: 1613__SBML_DOT(SBML_DOT__peg_._529

5. Dimethylallyl-diphosphate:isopentenyl-diphosphate, EC 2.5.1.1
   Isopentenyldiphosphate + DMAPP => PPi + H+ + Geranyldiphosphate  (cytosol)
   Genes: 1613__SBML_DOT(SBML_DOT__peg_._387

6. Geranyl-diphosphate:isopentenyl-diphosphate geranyltrans-transferase, EC 2.5.1.10
   Isopentenyldiphosphate + Geranyldiphosphate => PPi + H+ + Farnesyldiphosphate  (cytosol)
   Genes: 1613__SBML_DOT(SBML_DOT__peg_._387 or 1613__SBML_DOT(SBML_DOT__peg_._387

7. Undecaprenyl diphosphate synthase, EC 2.5.1.31
   8 Isopentenyldiphosphate + Farnesyldiphosphate <=> 8 PPi + 8 H+ + Bactoprenyl diphosphate  (cytosol)
   Genes: 1613__SBML_DOT(SBML_DOT__peg_._475

8. (2E,6E)-farnesyl-diphosphate:isopentenyl-diphosphate farnesyltranstransferase (adding 3 isopentenyl units), EC 2.5.1.83
   3 Isopentenyldiphosphate + Farnesyldiphosphate => 3 PPi + 3 H+ + all-trans-Hexaprenyl diphosphate  (cytosol)

9. (R)-Mevalonate:NAD+ oxidoreductase (CoA-acetylating), EC 1.1.1.88
   2 NAD + CoA + Mevalonic acid <=> 2 NADH + 2 H+ + HMG-CoA  (cytosol)
   Genes: 1613__SBML_DOT(SBML_DOT__peg_._1762

Genes: 1613__SBML_DOT, SBML_DOT__peg_._529, SBML_DOT__peg_._531, SBML_DOT__peg_._532, SBML_DOT__peg_._1284, SBML_DOT__peg_._1762, SBML_DOT__peg_._387, SBML_DOT__peg_._530, SBML_DOT__peg_._475